Organism: Homo sapiens
Category: Metabolite Pathway / Metabolic

Summary
A triglyceride (TG, triacylglycerol, TAG, or triacylglyceride) is an ester derived from glycerol and three fatty acids. Triglycerides are the main constituents of body fat in humans and other animals, as well as vegetable fat. They are also present in the blood to enable the bidirectional transference of adipose fat and blood glucose from the liver, and are a major component of human skin oils. (Wikipedia) De novo biosynthesis of triglycerides is also known as the phosphatidic acid pathway, and it is mainly associated with the liver and adipose tissue. All membrane-localized enzymes are coloured dark green in the image. First, dihydroxyacetone phosphate (or glycerone phosphate) from glycolysis is used by the cytosolic enzyme glycerol-3-phosphate dehydrogenase [NAD(+)] to synthesize sn-glycerol 3-phosphate. Second, the mitochondrial outer membrane enzyme glycerol-3-phosphate acyltransferase esterifies an acyl-group to the sn-1 position of sn-glycerol 3-phosphate to form 1-acyl-sn-glycerol 3-phosphate (lysophosphatidic acid or LPA). The next three steps are localized to the endoplasmic reticulum membrane. The enzyme 1-acyl-sn-glycerol-3-phosphate acyltransferase converts LPA into phosphatidic acid (1,2-diacyl-sn-glycerol 3-phosphate) by esterifying an acyl-group to the sn-2 position of the glycerol backbone. Next, magnesium-dependent phosphatidate phosphatase catalyzes the conversion of phosphatidic acid into diacylglycerol. Last, the enzyme diacylglycerol O-acyltransferase synthesizes triacylglycerol from diacylglycerol and a fatty acyl-CoA.

Proteins
Glycerol-3-phosphate acyltransferase 1, mitochondrial (GPAM, Q9HCL2); Glycerol-3-phosphate dehydrogenase [NAD(+)], cytoplasmic (GPD1, P21695); 1-acyl-sn-glycerol-3-phosphate acyltransferase alpha (AGPAT1, Q99943); Diacylglycerol O-acyltransferase 1 (DGAT1, O75907); Phosphatidate phosphatase LPIN1 (LPIN1, Q14693)

Metabolites
Coenzyme A; DG(8:0/13:0/0:0); Dihydroxyacetone phosphate; Glycerol 3-phosphate; Hydrogen Ion; Isopentadecanoyl-CoA; LPA(8:0/0:0); NAD; NADH; Octanoyl-CoA; PA(8:0/13:0); Phosphate; TG(8:0/13:0/i-15:0); Tridecanoyl-CoA; Water

Steps
1. NADH + Dihydroxyacetone phosphate + Hydrogen Ion => NAD + Glycerol 3-phosphate; catalysed by Glycerol-3-phosphate dehydrogenase [NAD(+)], cytoplasmic (GPD1)
2. Octanoyl-CoA + Glycerol 3-phosphate => Coenzyme A + LPA(8:0/0:0); catalysed by Glycerol-3-phosphate acyltransferase 1, mitochondrial (GPAM)
3. LPA(8:0/0:0) + Tridecanoyl-CoA => Coenzyme A + PA(8:0/13:0); catalysed by 1-acyl-sn-glycerol-3-phosphate acyltransferase alpha (AGPAT1)
4. Water + PA(8:0/13:0) => DG(8:0/13:0/0:0) + Phosphate; catalysed by Phosphatidate phosphatase LPIN1 (LPIN1)
5. DG(8:0/13:0/0:0) + Isopentadecanoyl-CoA => TG(8:0/13:0/i-15:0) + Coenzyme A; catalysed by Diacylglycerol O-acyltransferase 1 (DGAT1)

Linked pathways
Glycolysis via Dihydroxyacetone phosphate

References
PMID 18238778, PMID 21873652, PMID 16214399, PMID 8944226, PMID 24549054, PMID 7772607, PMID 14702039, PMID 17974005

Pathway: De Novo Triacylglycerol Biosynthesis TG(8:0/13:0/i-15:0) (SMP0037193, PW038096)